Mada85 (Talon-Jost/SynCom): PWY2
Organism: an organism or community that the file does not name
4 reactions and 1 gene.

- 2 H2O2 => 2 H2O + O2 in the cytosol. hydrogen-peroxide:hydrogen-peroxide oxidoreductase (EC 1.11.1.6, 1.11.1.21), encoded by gnl_DSMZ_unitig_0_quiver_consensus_1904728_1906149. KEGG R00009; MetaNetX MNXR96455.
- H2O2 + Methanol => 2 H2O + Formaldehyde in the cytosol. methanol:hydrogen-peroxide oxidoreductase (EC 1.11.1.6, 1.11.1.21), encoded by gnl_DSMZ_unitig_0_quiver_consensus_1904728_1906149. KEGG R00602; MetaNetX MNXR103159.
- 3 O2 + 2 3-Hydroxyanthranilate => 3 H2O2 + Cinnavalininate in the cytosol. Hydorogen-peroxide:hydrogen-peroxide oxidoreductase (EC 1.11.1.6), encoded by gnl_DSMZ_unitig_0_quiver_consensus_1904728_1906149.
- 4 O2 + 2 3-Hydroxyanthranilate => 2 H+ + 2 H2O2 + 2 O2- + Cinnavalininate in the cytosol. Hydorogen-peroxide:hydrogen-peroxide oxidoreductase (EC 1.11.1.6, 1.11.1.21), encoded by gnl_DSMZ_unitig_0_quiver_consensus_1904728_1906149.